Path2Models BMID000000142410: Polycyclic aromatic hydrocarbon degradation
Organism: Corynebacterium glutamicum (strain ATCC 13032 / K051)
1 reaction and 2 genes.
The model assigns no subsystems; reactions are grouped by the KEGG pathway of their KEGG reaction, so a group may be only a fragment of its pathway. Arrows are two-way because the pipeline did not curate directions.

- 2 H(+) + 3-carboxy-cis,cis-muconate(3-) <-> 3,4-dihydroxybenzoate + dioxygen in the intracellular. Protocatechuate:oxygen 3,4-oxidoreductase (decyclizing) (EC 1.13.11.3), encoded by WA5_2314 or WA5_2315. KEGG R01631.

Genes: WA5_2314, WA5_2315